A KEGG organism pathway
Organism: Bifidobacterium breve JCM 7019 (Prokaryotes > Bacteria > Actinomycetota > Bifidobacterium)
Projected from a reference pathway through KEGG orthologs, so not all of it need apply to this organism.

[Reaction sequence 1 (genes listed for only part of it)]
1) Decaprenol phosphate + UDP-N-acetyl-D-glucosamine => GlcNAc-pyrophosphoryldecaprenol. UDP-N-acetyl-D-glucosamine + Decaprenol phosphate <=> UMP + GlcNAc-pyrophosphoryldecaprenol (R12075, EC 2.7.8.35). Catalysed by UDP-GlcNAc:undecaprenyl-phosphate/decaprenyl-phosphate GlcNAc-1-phosphate transferase: B7019_1668.
2) GlcNAc-pyrophosphoryldecaprenol + dTDP-L-rhamnose => Rhamnosyl-N-acetyl-glucosaminyl-decaprenyl diphosphate. Reaction R12077. No gene is listed for this step.
3) Rhamnosyl-N-acetyl-glucosaminyl-decaprenyl diphosphate + UDP-alpha-D-galactofuranose => Glycolipid 3. UDP-alpha-D-galactofuranose + Rhamnosyl-N-acetyl-glucosaminyl-decaprenyl diphosphate <=> UDP + Glycolipid 3 (R12078, EC 2.4.1.287). Catalysed by rhamnopyranosyl-N-acetylglucosaminyl-diphospho-decaprenol beta-1,3/1,4-galactofuranosyltransferase: B7019_1515.
4) Glycolipid 3 => Glycolipid 4. UDP-alpha-D-galactofuranose + Glycolipid 3 <=> UDP + Glycolipid 4 (R12079, EC 2.4.1.287). Catalysed by rhamnopyranosyl-N-acetylglucosaminyl-diphospho-decaprenol beta-1,3/1,4-galactofuranosyltransferase: B7019_1515.
5) Glycolipid 4 => Glycolipid 5. Reaction R12080. No gene is listed for this step.

This pathway is Arabinogalactan biosynthesis - Mycobacterium - Bifidobacterium breve JCM 7019.
KEGG pathway bbrc00572
Class: Metabolism > Glycan biosynthesis and metabolism
